E. coli iJR904 (bioasp/meneco-pp), a genome-scale metabolic model of an organism or community that the file does not name: subsystems with one or two reactions
The model file names no subsystems; reactions are grouped by the subsystem or pathway that their identifiers have in BiGG, VMH, KEGG or MetaCyc, so a group may be only a fragment of its pathway.

Alternate Carbon
- acon-T + S-Adenosyl-L-methionine => E-3-carboxy-2-pentenedioate 6-methyl ester + S-Adenosyl-L-homocysteine in the cytosol. Trans-aconitate methyltransferase (EC 2.1.1.144), no gene assigned.

Methionine and cysteine metabolism
- S-Adenosyl-L-homocysteine + H2O <=> hcys-L + Adenosine in the cytosol. AHC, no gene assigned.

Purine catabolism
- Allantoate + H2O => Urea CH4N2O + (-)-Ureidoglycolate in the cytosol. ALLTAH, no gene assigned.

Nitrogen metabolism
- Allantoin + H2O => H+ + Allantoate in the cytosol. Allantoinase (EC 3.5.2.5), no gene assigned.
- Cyanate + 3 H+ + Bicarbonate => 2 CO2 + Ammonium in the cytosol. Cyanate aminohydrolase (EC 4.2.1.104), no gene assigned.

Purine metabolism
- Allantoin [extraorganism] + H+ [extraorganism] <=> H+ [cytosol] + Allantoin [cytosol]. Allantoin transport in via proton symport, no gene assigned.

ARG transport
- arg-L [extraorganism] + Ornithine [cytosol] <=> Ornithine [extraorganism] + arg-L [cytosol]. Arginine/ornithine antiporter, no gene assigned.

Biomass and maintenance functions
- ATP C10H12N5O13P3 + H2O => ADP C10H12N5O10P2 + H+ + Phosphate in the cytosol. ATP maintenance requirement (EC 3.6.1.15, 3.6.1.3, 3.6.1.5), no gene assigned.

Alternate Carbon and Nitrogen source, Amines and Polyamines Metabolism
- Betaine aldehyde + H2O + NADP+ => 2 H+ + NADPH + Glycine betaine in the cytosol. Betaine-aldehyde dehydrogenase (EC 1.2.1.8), no gene assigned.

ROS Detoxification
- 2 Hydrogen peroxide => 2 H2O + O2 in the cytosol. Catalase (EC 1.11.1.21, 1.11.1.6), no gene assigned.
- 2 H+ + 2 Superoxide anion => Hydrogen peroxide + O2 in the cytosol. Superoxide dismutase (EC 1.15.1.1), no gene assigned.

Sulfite metabolism
- Hydrogen cyanide + Thiosulfate => Sulfite + Thiocyanate + H+ in the cytosol. Cyanide sulfurtransferase (EC 2.8.1.1), no gene assigned.

Secondary transporters
- 2-Dehydro-3-deoxy-D-gluconate [extraorganism] + H+ [extraorganism] <=> H+ [cytosol] + 2-Dehydro-3-deoxy-D-gluconate [cytosol]. 2-dehydro-3-deoxy-D-gluconate transport via proton symport, reversible, no gene assigned.

Fatty Acid Metabolism
- ATP C10H12N5O13P3 + 7 CoA + 6 FAD + 6 H2O + 6 NAD+ + Tetradecanoate (n-C14:0) => 6 H+ + 6 FADH2 + Diphosphate + AMP C10H12N5O7P + 7 Acetyl-CoA + 6 NADH in the cytosol. Fatty acid oxidation (tetradecanoate), no gene assigned.
- ATP C10H12N5O13P3 + 9 CoA + 8 FAD + 8 H2O + 8 NAD+ + Octadecanoate (n-C18:0) => 8 H+ + 8 FADH2 + Diphosphate + AMP C10H12N5O7P + 9 Acetyl-CoA + 8 NADH in the cytosol. Fatty acid oxidation (octadecanoate), no gene assigned.

Heme synthesis
- L-Glutamate 1-semialdehyde => 5-Amino-4-oxopentanoate in the cytosol. G1SATi, no gene assigned.

Galactose metabolism
- D-Glucose 1-phosphate + H+ + UTP C9H11N2O15P3 <=> UDPglucose + Diphosphate in the cytosol. GALU, no gene assigned.

Glycine, serine, alanine, and threonine metabolism
- ser-L + 5,6,7,8-Tetrahydrofolate => 5,10-Methylenetetrahydrofolate + H2O + Glycine in the cytosol. GHMT2, no gene assigned.
- L-2-Amino-3-oxobutanoate + CoA => Glycine + Acetyl-CoA in the cytosol. GLYATi, no gene assigned.

Butanoate metabolism
- CO2 + H2O <=> H+ + Bicarbonate in the cytosol. HCO3 equilibration reaction (EC 4.2.1.1), no gene assigned.

Energy Metabolism
- Hydrogen [cytosol] + 2 H+ [cytosol] + Menaquinone 8 [cytosol] => 2 H+ [extraorganism] + Menaquinol 8 [cytosol]. Hydrogenase (menaquinone8: 2 protons), no gene assigned.

Ubiquinone and other terpenoid-quinone biosynthesis
- Chorismate => Isochorismate in the cytosol. ICHORSi, no gene assigned.

Polyprenyl Metabolism
- 2-C-methyl-D-erythritol 2,4-cyclodiphosphate + H+ => H2O + 1-hydroxy-2-methyl-2-(E)-butenyl 4-diphosphate in the cytosol. 2C-methyl-D-erythritol 2,4 cyclodiphosphate dehydratase, no gene assigned.

Propanoate metabolism
- Cis-2-Methylaconitate + H2O => Methylisocitrate in the cytosol. MICITD, no gene assigned.

Oxidoreduction of electron transfer metabolites
- 4.5 H+ [cytosol] + NADH [cytosol] + Ubiquinone-8 [cytosol] => 3.5 H+ [extraorganism] + NAD+ [cytosol] + Ubiquinol-8 [cytosol]. NADH dehydrogenase (ubiquinone-8 & 3.5 protons) (EC 1.6.5.3), no gene assigned.

ORN transport
- ATP C10H12N5O13P3 [cytosol] + H2O [cytosol] + Ornithine [extraorganism] => ADP C10H12N5O10P2 [cytosol] + H+ [cytosol] + Phosphate [cytosol] + Ornithine [cytosol]. Ornithine transport via ABC system (EC 3.6.3.21), no gene assigned.

Vitamin B6 metabolism
- O2 + Pyridoxine 5'-phosphate <=> Hydrogen peroxide + Pyridoxal 5'-phosphate in the cytosol. PDX5PO, no gene assigned.

Phenylalanine metabolism
- H2O + O2 + Phenethylamine => Hydrogen peroxide + Ammonium + Phenylacetaldehyde in the cytosol. Phenethylamine oxidase (EC 1.4.3.21, 1.4.3.22, 1.4.3.4), no gene assigned.

Peptidoglycan Metabolism
- Undecaprenyl-diphospho-N-acetylmuramoyl-(N-acetylglucosamine)-L-ala-D-glu-meso-2,6-diaminopimeloyl-D-ala-D-ala => H+ + Peptidoglycan subunit of Escherichia coli + Undecaprenyl diphosphate in the cytosol. Peptidoglycan subunit synthesis, no gene assigned.

Purine synthesis
- 5-amino-1-(5-phospho-D-ribosyl)imidazole-4-carboxylate + asp-L + ATP C10H12N5O13P3 <=> ADP C10H12N5O10P2 + H+ + Phosphate + (S)-2-[5-Amino-1-(5-phospho-D-ribosyl)imidazole-4-carboxamido]succinate in the cytosol. PRASCS, no gene assigned.

Fructose and mannose metabolism
- H+ [extraorganism] + L-Rhamnose [extraorganism] => H+ [cytosol] + L-Rhamnose [cytosol]. L-rhamnose transport via proton symport, no gene assigned.

PEP-dependent transporter
- Phosphoenolpyruvate [cytosol] + sbt-D [extraorganism] => D-Sorbitol 6-phosphate [cytosol] + Pyruvate [cytosol]. D-sorbitol transport via PEP:Pyr PTS, no gene assigned.

Selenoamino acid metabolism
- ATP C10H12N5O13P3 + H2O + Selenide => Selenophosphate + Phosphate + AMP C10H12N5O7P in the cytosol. Selenophosphate synthase (EC 2.7.9.3), no gene assigned.

FUM transport
- Fumarate [extraorganism] + Succinate [cytosol] <=> Succinate [extraorganism] + Fumarate [cytosol]. Succinate:fumarate antiporter, no gene assigned.

Thiamine metabolism
- ATP C10H12N5O13P3 + Thiamin <=> ADP C10H12N5O10P2 + H+ + Thiamin monophosphate in the cytosol. TMKr, no gene assigned.

Glyoxylate and dicarboxylate metabolism
- 2-Hydroxy-3-oxopropanoate + H+ + NADH => NAD+ + (R)-Glycerate in the cytosol. TRSAR, no gene assigned.